# Cardiolipin Biosynthesis CL(i-13:0/16:0/i-19:0/21:0) (SMP0686972)

Organism: Rattus norvegicus
Category: Metabolite Pathway / Metabolic
Propagated by homology from SMP0235597

## Summary
Cardiolipin (CL) is an important component of the inner mitochondrial membrane where it constitutes about 20% of the total lipid composition. It is essential for the optimal function of numerous enzymes that are involved in mitochondrial energy metabolism (Wikipedia). Cardiolipin biosynthesis occurs mainly in the mitochondria, but there also exists an alternative synthesis route for CDP-diacylglycerol that takes place in the endoplasmic reticulum. This second route may supplement this pathway. All membrane-localized enzymes are coloured dark green in the image. First, dihydroxyacetone phosphate (or glycerone phosphate) from glycolysis is used by the cytosolic enzyme glycerol-3-phosphate dehydrogenase [NAD(+)] to synthesize sn-glycerol 3-phosphate. Second, the mitochondrial outer membrane enzyme glycerol-3-phosphate acyltransferase esterifies an acyl-group to the sn-1 position of sn-glycerol 3-phosphate to form 1-acyl-sn-glycerol 3-phosphate (lysophosphatidic acid or LPA). Third, the enzyme 1-acyl-sn-glycerol-3-phosphate acyltransferase converts LPA into phosphatidic acid (PA or 1,2-diacyl-sn-glycerol 3-phosphate) by esterifying an acyl-group to the sn-2 position of the glycerol backbone. PA is then transferred to the inner mitochondrial membrane to continue cardiolipin synthesis. Fourth, magnesium-dependent phosphatidate cytidylyltransferase catalyzes the conversion of PA into CDP-diacylglycerol. Fifth, CDP-diacylglycerol--glycerol-3-phosphate 3-phosphatidyltransferase synthesizes phosphatidylglycerophosphate (PGP). Sixth, phosphatidylglycerophosphatase and protein-tyrosine phosphatase dephosphorylates PGP to form phosphatidylglycerol (PG). Last, cardiolipin synthase catalyzes the synthesis of cardiolipin by transferring a phosphatidyl group from a second CDP-diacylglycerol to PG. It requires a divalent metal cation cofactor.

## References
PMID 15057822, PMID 22673903, PMID 15489334, PMID 15632090